# Cardiolipin Biosynthesis CL(12:0(3-OH)/15:0cyclo/12:0(3-OH)/15:0cyclo) (SMP0669941)

Organism: Escherichia coli (strain 55989 / EAEC)
Category: Metabolite Pathway / Metabolic
Propagated by homology from SMP0631252

## Summary
Phospholipids are membrane components in E. coli. The major phospholipids of E. coli are phosphatidylethanolamine, phosphatidylglycerol, and cardiolipin. All phospholipids contain sn-glycerol-3-phosphate esterified with fatty acids at the sn-1 and sn-2 positions. The reaction starts from a glycerone phosphate (dihydroxyacetone phosphate) produced in glycolysis. The glycerone phosphate is transformed into an sn-glycerol 3-phosphate (glycerol 3 phosphate) by NADPH-driven glycerol-3-phosphate dehydrogenase. sn-Glycerol 3-phosphate is transformed to a 1-acyl-sn-glycerol 3-phosphate (lysophosphatidic acid). This can be achieved by an sn-glycerol-3-phosphate acyltransferase that interacts either with a long-chain acyl-CoA or with an acyl-[acp]. The 1-acyl-sn-glycerol 3-phosphate is transformed into a 1,2-diacyl-sn-glycerol 3-phosphate (phosphatidic acid) through a 1-acylglycerol-3-phosphate O-acyltransferase. This compound is then converted into a CPD-diacylglycerol through a CTP phosphatidate cytididyltransferase. CPD-diacylglycerol can be transformed either into an L-1-phosphatidylserine or an L-1-phosphatidylglycerol-phosphate through a phosphatidylserine synthase or a phosphatidylglycerophosphate synthase, respectively. The L-1-phosphatidylserine transforms into L-1-phosphatidylethanolamine through a phosphatidylserine decarboxylase. On the other hand, L-1-phosphatidylglycerol-phosphate gets transformed into an L-1-phosphatidyl-glycerol through a phosphatidylglycerophosphatase. These 2 products combine to produce a cardiolipin and an ethanolamine. The L-1 phosphatidyl-glycerol can also interact with cardiolipin synthase resulting in a glycerol and a cardiolipin.

## References
PMID 19165319